# Cardiolipin Biosynthesis CL(16:1(9Z)/20:2(11Z,14Z)/14:0/18:2(9Z,12Z)) (SMP0641511)

Organism: Rattus norvegicus
Category: Metabolite Pathway / Metabolic
Propagated by homology from SMP0210585

## Summary
Cardiolipin (CL) is an important component of the inner mitochondrial membrane where it constitutes about 20% of the total lipid composition. It is essential for the optimal function of numerous enzymes that are involved in mitochondrial energy metabolism (Wikipedia). Cardiolipin biosynthesis occurs mainly in the mitochondria, but there also exists an alternative synthesis route for CDP-diacylglycerol that takes place in the endoplasmic reticulum. This second route may supplement this pathway. All membrane-localized enzymes are coloured dark green in the image. First, dihydroxyacetone phosphate (or glycerone phosphate) from glycolysis is used by the cytosolic enzyme glycerol-3-phosphate dehydrogenase [NAD(+)] to synthesize sn-glycerol 3-phosphate. Second, the mitochondrial outer membrane enzyme glycerol-3-phosphate acyltransferase esterifies an acyl-group to the sn-1 position of sn-glycerol 3-phosphate to form 1-acyl-sn-glycerol 3-phosphate (lysophosphatidic acid or LPA). Third, the enzyme 1-acyl-sn-glycerol-3-phosphate acyltransferase converts LPA into phosphatidic acid (PA or 1,2-diacyl-sn-glycerol 3-phosphate) by esterifying an acyl-group to the sn-2 position of the glycerol backbone. PA is then transferred to the inner mitochondrial membrane to continue cardiolipin synthesis. Fourth, magnesium-dependent phosphatidate cytidylyltransferase catalyzes the conversion of PA into CDP-diacylglycerol. Fifth, CDP-diacylglycerol--glycerol-3-phosphate 3-phosphatidyltransferase synthesizes phosphatidylglycerophosphate (PGP). Sixth, phosphatidylglycerophosphatase and protein-tyrosine phosphatase dephosphorylates PGP to form phosphatidylglycerol (PG). Last, cardiolipin synthase catalyzes the synthesis of cardiolipin by transferring a phosphatidyl group from a second CDP-diacylglycerol to PG. It requires a divalent metal cation cofactor.

## References
PMID 15057822, PMID 22673903, PMID 15489334, PMID 15632090